Cell wall in Bacillus subtilis subsp. subtilis str. 168
Subsystem of yl2_transposed_filled_constrained (YahyaFarooqi/AntiGEM), a genome-scale metabolic model of Bacillus subtilis subsp. subtilis str. 168. It holds 9 reactions and 13 genes.
The model file names no subsystems; reactions are grouped by the subsystem or pathway that their identifiers have in BiGG, VMH, KEGG or MetaCyc, so a group may be only a fragment of its pathway.

1. Lipoteichoic acid synthesis  n24   linked  glucose substituted (LIPO1S24_BS)
   2400 CDPglycerol + Diglucosyl 1 2 diacylglycerol + 2400 UDPglucose => 2400 CMP + 4800 H+ + Lipoteichoic acid n24 linked glucose substituted + 2400 UDP  (cytosol)

2. Lipoteichoic acid synthesis  n24   linked  N acetylglucosamine substituted (LIPO2S24_BS)
   2400 CDPglycerol + Diglucosyl 1 2 diacylglycerol + 2400 UDP-N-acetyl-D-glucosamine => 2400 CMP + 4800 H+ + Lipoteichoic acid n24 linked N acetyl D glucosamine + 2400 UDP  (cytosol)

3. Lipoteichoic acid synthesis  n24   linked  unsubstituted (LIPO4S24_BS)
   2400 CDPglycerol + Diglucosyl 1 2 diacylglycerol => 2400 CMP + 2400 H+ + Lipoteichoic acid n24 linked unsubstituted  (cytosol)

4. Lipoteichoic acid synthesis  n24   unliked  D alanine substituted (LIPO3S24_BS)
   2400 D-Alanine + 2400 ATP + 2400 CDPglycerol + Diglucosyl 1 2 diacylglycerol + 2400 H2O => 2400 AMP + 2400 CMP + 4800 H+ + Lipoteichoic acid n24 linked D alanine substituted + 2400 Diphosphate  (cytosol)
   Genes: dltA and dltB and dltC and dltD

5. Peptidoglycan subunit synthesis (PPTGS_BS)
   Undecaprenyl-diphospho-N-acetylmuramoyl-(N-acetylglucosamine)-L-ala-D-glu-meso-2,6-diaminopimeloyl-D-ala-D-ala => H+ + Peptidoglycan subunit of Bacillus subtilis + Undecaprenyl diphosphate  (cytosol)

6. Glycerol teichoic acid  n45   unlinked  unsubstituted (TECA1S45)
   45 CDPglycerol + UDP-N-acetyl-D-glucosamine + UDP-N-acetyl-D-mannosamine => 45 CMP + Glycerol teichoic acid n45 unlinked unsubstituted + 46 H+ + UDP + UMP  (cytosol)
   Genes: tagA and tagB and tagF and tagG and tagH and tagO

7. Minor teichoic acid synthesis  n30 (TECA4S_BS)
   30 H2O + 30 UDP N acetyl D galactosamine + 30 UDPglucose => 60 H+ + Minor teichoic acid acetylgalactosamine glucose phosphate n30 + 30 UDP + 30 UMP  (cytosol)
   Genes: ggaA and ggaB

8. Glycerol teichoic acid  n45   unlinked  D ala substituted (TECA2S45)
   45 D-Alanine + 45 ATP + 45 CDPglycerol + 45 H2O + UDP-N-acetyl-D-glucosamine + UDP-N-acetyl-D-mannosamine => 45 AMP + 45 CMP + Glycerol teichoic acid n45 unlinked D ala substituted + 91 H+ + 45 Diphosphate + UDP + UMP  (cytosol)
   Genes: dltA and dltB and dltC and dltD and tagA and tagB and tagF and tagG and tagH and tagO

9. Glycerol teichoic acid  n45   unlinked  glucose substituted (TECA3S45)
   45 CDPglycerol + H2O + UDP-N-acetyl-D-glucosamine + UDP-N-acetyl-D-mannosamine + 45 UDPglucose => 45 CMP + Glycerol teichoic acid n45 unlinked glucose substituted + 91 H+ + 46 UDP + UMP  (cytosol)
   Genes: tagA and tagB and tagE and tagF and tagG and tagH and tagO